Steroid biosynthesis in Clostridium sp. MD294
Subsystem of Clostridium_sp__ASF356_SEED_model (gregmedlock/bagm), a genome-scale metabolic model of Clostridium sp. MD294. It holds 4 reactions and 1 gene.
The model file names no subsystems; reactions are grouped by the subsystem or pathway that their identifiers have in BiGG, VMH, KEGG or MetaCyc, so a group may be only a fragment of its pathway.

1. rxn07312, EC 2.1.1.41
   S-Adenosyl-L-methionine + Cycloartenol <-> S-Adenosyl-homocysteine + H+ + 24-Methylenecycloartanol  (cytosol_0)
   Genes: fig|97138.36.peg.2481

2. S-Adenosyl-L-methionine:zymosterol C-methyltransferase, EC 2.1.1.41
   S-Adenosyl-L-methionine + Zymosterol <-> S-Adenosyl-homocysteine + H+ + Fecosterol  (cytosol_0)
   Genes: fig|97138.36.peg.2481

3. (S)-2,3-Epoxysqualene mutase (cyclizing, lanosterol-forming), EC 5.4.99.7
   Lanosterol -> Squalene 2,3-oxide  (cytosol_0)
   Genes: unknown gene

4. squalene NADPH oxygen oxidoreductase 2 3 epoxidizing, EC 1.14.13.132, 1.14.99.7
   Squalene 2,3-oxide + NADP + H2O -> H+ + NADPH + O2 + Supraene  (cytosol_0)
   Genes: unknown gene